Pathway: Two-component system - Erwinia pyrifoliae Ep1/96
KEGG pathway epy02020
Organism: Erwinia pyrifoliae Ep1/96 (Prokaryotes > Bacteria > Enterobacteria > Erwinia)
Derived from the reference map by orthology, which does not show that the pathway is active here.
Class: Environmental Information Processing > Signal transduction

[Interactions and regulation (reference wiring, genes placed by orthology)]
- Orthophosphate is linked to phoR (relation type not given).
- phoR activates phoB by phosphorylation.
- phoB induces expression of phoA.
- Nitrate/Nitrite is linked to EpC_11240 [narQ] (relation type not given).
- EpC_11240 [narQ] activates narP by phosphorylation.
- Magnesium cation is linked to phoQ (relation type not given).
- phoQ activates phoP by phosphorylation.
- phoP induces expression of pagC.
- Polymyxin B is linked to phoQ (relation type not given).
- Potassium cation is linked to envZ (relation type not given).
- envZ activates EpC_34280 [ompR] by phosphorylation.
- EpC_34280 [ompR] induces expression of ompC and ompF.
- rstB activates rstA by phosphorylation.
- cpxA activates cpxR by phosphorylation.
- cpxR induces expression of EpC_08640 [degP] and yqjB.
- yqjB activates envZ.
- D-Glucose is linked to the complex of rcsC + rcsF (relation type not given).
- The complex of rcsC + rcsF activates yojN by phosphorylation.
- yojN activates the complex of rcsA + rcsB/EpC_00470 [rcsB] by phosphorylation.
- sdiA activates EpC_22100 [uvrY].
- csrA induces expression of barA.
- barA activates EpC_22100 [uvrY] by phosphorylation.
- baeS activates baeR by phosphorylation.
- baeR induces expression of acrB.
- baeR represses expression of mdtA/EpC_28880 [mdtA], mdtB and mdtC/acrF.
- pmrA\' induces expression of arnB.
- Potassium cation activates kdpD.
- kdpD activates EpC_24550 [kdpE] by phosphorylation.
- EpC_24550 [kdpE] induces expression of kdpA, kdpB and kdpC.
- Ubiquinone/Menaquinone/2-Demethylmenaquinone inhibits arcB.
- arcB activates arcA by phosphorylation.
- glnD activates glnB.
- glnB activates ntrB.
- ntrB activates ntrC by phosphorylation.
- ntrC induces expression of glnA.
- Nitrogen is linked to ntrB (relation type not given).
- yfhK activates the complex of EpC_10200 [glrR] + rpoN by phosphorylation.
- The complex of cheA + tsr group (tsr, tap, EpC_32710 [aer], EpC_04180 [trg], EpC_05090 [mcp]) + cheW activates cheY, cheB and EpC_21080 [cheV] by phosphorylation.
- cheB inhibits tsr group by demethylation.
- cheR activates tsr group by methylation.
- Fumarate is linked to dcuS (relation type not given).
- dcuS activates dcuR by phosphorylation.
- flgM inhibits fliA/EpC_09700 [fliA].

[Genes]
- sfcA (EpC_13570): NAD-dependent malic enzyme [K00027; EC 1.1.1.38]
- cioA (EpC_25090): Ubiquinol oxidase subunit I, cyanide insensitive [K00425; EC 7.1.1.7]
- cioB (EpC_25100): Ubiquinol oxidase subunit II, cyanide insensitive [K00426; EC 7.1.1.7]
- cheR (EpC_09310): Chemotaxis protein methyltransferase [K00575; EC 2.1.1.80]
- cheR (EpC_15430): Chemotaxis protein methyltransferase [K00575; EC 2.1.1.80]
- EpC_08010: Putative thiolase [K00626; EC 2.3.1.9]
- glnD (EpC_08670): [Protein-PII] uridylyltransferase [K00990; EC 2.7.7.59]
- phoA (EpC_15120): Alkaline phosphatase [K01077; EC 3.1.3.1]
- glsA (EpC_18030): Glutaminase [K01425; EC 3.5.1.2]
- ampC (EpC_31050): Beta-lactamase [K01467; EC 3.5.2.6]
- kdpA (EpC_35710): potassium-transporting ATPase potassium-binding subunit [K01546]
- kdpB (EpC_35700): Potassium-transporting ATPase, B chain [K01547; EC 7.2.2.6]
- kdpC (EpC_35690): potassium-transporting ATPase KdpC subunit [K01548]
- wecB (EpC_01870): UDP-N-acetylglucosamine 2-epimerase [K01791; EC 5.1.3.14]
- glnA (EpC_00310): Glutamine synthetase [K01915; EC 6.3.1.2]
- wza (EpC_13860): polysaccharide biosynthesis/export protein [K01991]
- EpC_26610: phosphate transport system substrate-binding protein [K02040]
- pstS (EpC_36840): phosphate transport system substrate-binding protein [K02040]
- dnaA (EpC_36700): chromosomal replication initiator protein [K02313]
- flgM (EpC_09560): negative regulator of flagellin synthesis FlgM [K02398]
- flgM (EpC_21690): negative regulator of flagellin synthesis FlgM [K02398]
- flhC (EpC_09720): flagellar transcriptional activator FlhC [K02402]
- flhC (EpC_15320): flagellar transcriptional activator FlhC [K02402]
- flhD (EpC_09710): flagellar transcriptional activator FlhD [K02403]
- flhD (EpC_15310): flagellar transcriptional activator FlhD [K02403]
- EpC_09700: RNA polymerase sigma factor FliA [K02405]
- fliA (EpC_15020): RNA polymerase sigma factor FliA [K02405]
- fliC (EpC_09510): flagellin [K02406]
- fliC (EpC_15000): flagellin [K02406]
- wecC (EpC_01880): UDP-glucose/GDP-mannose dehydrogenase [K02472; EC 1.1.1.336]
- EpC_09730: chemotaxis protein MotA [K02556]
- motA (EpC_15330): chemotaxis protein MotA [K02556]
- rpoN (EpC_03300): RNA polymerase sigma-54 factor [K03092]
- EpC_05090: methyl-accepting chemotaxis protein [K03406]
- cheA (EpC_09750): Chemotaxis protein [K03407; EC 2.7.13.3]
- cheA (EpC_15350): Chemotaxis protein [K03407; EC 2.7.13.3]
- cheW (EpC_09760): purine-binding chemotaxis protein CheW [K03408]
- cheW (EpC_15360): purine-binding chemotaxis protein CheW [K03408]
- cheB (EpC_09300): Chemotaxis response regulator protein-glutamate methylesterase CheB [K03412; EC 3.1.1.61, 3.5.1.44]
- cheB (EpC_15440): Chemotaxis response regulator protein-glutamate methylesterase [K03412; EC 3.1.1.61, 3.5.1.44]
- cheY (EpC_09290): two-component system, chemotaxis family, chemotaxis protein CheY [K03413]
- cheY (EpC_15450): two-component system, chemotaxis family, chemotaxis protein CheY [K03413]
- EpC_21080: two-component system, chemotaxis family, chemotaxis protein CheV [K03415]
- csrA (EpC_27910): carbon storage regulator [K03563]
- EpC_32710: aerotaxis receptor [K03776]
- glnB (EpC_10210): nitrogen regulatory protein P-II 1 [K04751]
- EpC_08640: Global stress requirement protein GsrA [K04771; EC 3.4.21.107]
- tsr (EpC_15390): Tsr, subunit of methyl-accepting chemotaxis protein I [K05874]
- EpC_04180: methyl-accepting chemotaxis protein III, ribose and galactose sensor receptor [K05876]
- tap (EpC_15420): methyl-accepting chemotaxis protein IV, peptide sensor receptor [K05877]
- rcsF (EpC_08960): RcsF protein [K06080]
- EpC_27380: Transthyretin family protein [K07127; EC 3.5.2.17]
- yedY (EpC_02860): methionine sulfoxide reductase catalytic subunit [K07147; EC 1.8.-.-]
- faeE (EpC_02530): fimbrial chaperone protein [K07346]
- csuC (EpC_31330): fimbrial chaperone protein [K07346]
- faeD (EpC_02520): outer membrane usher protein [K07347]
- csuD (EpC_31340): outer membrane usher protein [K07347]
- phoR (EpC_26620): Phosphate regulon histidine kinase [K07636; EC 2.7.13.3]
- phoQ (EpC_20950): Virulence sensor histidine kinase [K07637; EC 2.7.13.3]
- envZ (EpC_34270): Osmolarity sensor protein [K07638; EC 2.7.13.3]
- rstB (EpC_17400): Two-component regulatory system, sensor kinase [K07639; EC 2.7.13.3]
- cpxA (EpC_01050): Sensory kinase in two-component regulatory system with CpxR [K07640; EC 2.7.13.3]
- baeS (EpC_13730): Sensor protein [K07642; EC 2.7.13.3]
- kdpD (EpC_35680): Sensor protein [K07646; EC 2.7.13.3]
- arcB (EpC_03240): Aerobic respiration control sensor protein ArcB [K07648; EC 2.7.13.3]
- phoB (EpC_26630): two-component system, OmpR family, phosphate regulon response regulator PhoB [K07657]
- EpC_34280: two-component system, OmpR family, phosphate regulon response regulator OmpR [K07659]
- phoP (EpC_20940): two-component system, OmpR family, response regulator PhoP [K07660]
- rstA (EpC_17830): two-component system, OmpR family, response regulator RstA [K07661]
- cpxR (EpC_01060): two-component system, OmpR family, response regulator CpxR [K07662]
- baeR (EpC_13720): two-component system, OmpR family, response regulator BaeR [K07664]
- EpC_24550: two-component system, OmpR family, KDP operon response regulator KdpE [K07667]
- EpC_11240: similar to nitrate/nitrite sensor histidine kinase NarQ, probable fragment [K07674; EC 2.7.13.3]
- yojN (EpC_12890): Putative sensor kinase in regulatory system [K07676; EC 2.7.13.3]
- rcsC (EpC_12870): Sensor kinase protein RcsC [K07677; EC 2.7.13.3]
- barA (EpC_28440): Signal transduction histidine-protein kinase [K07678; EC 2.7.13.3]
- narP (EpC_11230): two-component system, NarL family, nitrate/nitrite response regulator NarP [K07685]
- EpC_00470: two-component system, NarL family, captular synthesis response regulator RcsB [K07687]
- rcsB (EpC_12880): two-component system, NarL family, captular synthesis response regulator RcsB [K07687]
- EpC_22100: two-component system, NarL family, invasion response regulator UvrY [K07689]
- dcuS (EpC_20120): Sensor protein [K07701; EC 2.7.13.3]
- dcuR (EpC_20130): two-component system, CitB family, response regulator DcuR [K07703]
- ntrB (EpC_00300): Two-component nitrogen regulation protein [K07708; EC 2.7.13.3]
- yfhK (EpC_10180): Putative 2-component sensor protein [K07711; EC 2.7.13.3]
- ntrC (EpC_00290): two-component system, NtrC family, nitrogen regulation response regulator GlnG [K07712]
- EpC_10200: two-component system, NtrC family, response regulator GlrR [K07715]
- pmrA\' (EpC_03490): two-component system, OmpR family, response regulator BasR [K07771]
- arcA (EpC_06850): two-component system, OmpR family, aerobic respiration control protein ArcA [K07773]
- rcsA (EpC_21230): LuxR family transcriptional regulator, capsular biosynthesis positive transcription factor [K07781]
- sdiA (EpC_22130): LuxR family transcriptional regulator, quorum-sensing system regulator SdiA [K07782]
- mdtB (EpC_13750): multidrug efflux pump [K07788]
- mdtB (EpC_28870): multidrug efflux pump [K07788]
- mdtC (EpC_13740): multidrug efflux pump [K07789]
- acrF (EpC_28860): multidrug efflux pump [K07789]
- mdtA (EpC_13760): membrane fusion protein, multidrug efflux system [K07799]
- EpC_28880: membrane fusion protein, multidrug efflux system [K07799]
- pagC (EpC_29180): putatice virulence related protein PagC [K07804]
- arnB (EpC_25180): UDP-4-amino-4-deoxy-L-arabinose-oxoglutarate aminotransferase [K07806; EC 2.6.1.87]
- ddpX (EpC_28720): D-alanyl-D-alanine dipeptidase [K08641; EC 3.4.13.22]
- ompC (EpC_12910): outer membrane pore protein C [K09475]
- ompF (EpC_22560): outer membrane pore protein F [K09476]
- gltI (EpC_24770): glutamate/aspartate transport system substrate-binding protein [K10001]
- gltK (EpC_24790): glutamate/aspartate transport system permease protein [K10002]
- gltJ (EpC_24780): glutamate/aspartate transport system permease protein [K10003]
- gltL (EpC_24800): Glutamate-aspartate ABC transporter ATP-binding component [K10004; EC 7.4.2.1]
- crp (EpC_34000): CRP/FNR family transcriptional regulator, cyclic AMP receptor protein [K10914]
- dctA (EpC_35950): aerobic C4-dicarboxylate transport protein [K11103]
- tolC (EpC_04360): outer membrane protein [K12340]
- phzI (EpC_22120): Autoinducer synthase [K13061; EC 2.3.1.184]
- wzc (EpC_13880): Putative tyrosine-protein kinase Wzc (synonym for CpsA; similar to AmsA), involved in exopolysaccharid synthesis [K16692; EC 2.7.10.3]
- yedZ (EpC_02850): methionine sulfoxide reductase heme-binding subunit [K17247]
- acrB (EpC_11220): multidrug efflux pump [K18324]
- wzb (EpC_13870): Acid phosphatase Wzb (synonym for CpsI; similar to AmsI), involved in exopolysaccharid synthesis [K25307; EC 3.1.3.48]
- yqjB (EpC_05600): modulator protein MzrA [K25864]
- csuA (EpC_31310): spore coat protein U domain-containing protein, fimbrial subunit CupE1/2/3/6 [K27078]
- csuB (EpC_31320): spore coat protein U domain-containing protein, fimbrial subunit CupE1/2/3/6 [K27078]
- csuE (EpC_31350): spore coat protein U domain-containing protein, fimbrial subunit CupE1/2/3/6 [K27078]
